iCHO2291_ec (LewisLabUCSD/iCHO3K): FATTY ACID ACTIVATION
Organism: an organism or community that the file does not name
77 reactions and 18 genes.

1. activation of adipic acid for formation of adipoyl carnitine (ADPACDAc)
   ATP(4-) + CoA + adipic acid; hexane-1,6-dioic acid -> AMP(2-) + Diphosphate(3-) + Adipoyl-CoA; 5-Carboxypentanoyl-CoA  (cytoplasm)

2. activation of sebacic acidd (SEBACACT)
   ATP(4-) + CoA + sebacicacid -> AMP(2-) + Diphosphate(3-) + sebacoylcoa  (cytoplasm)

3. activation of suberic acid for formation of suberyl carnitine (SUBERICACT)
   ATP(4-) + CoA + suberic acid -> AMP(2-) + Diphosphate(3-) + Suberyl-CoA; octadioyl-CoA  (cytoplasm)

4. fatty-acid--CoA ligase (butanoate), mitochondrial (FACOAL40im), EC 6.2.1.2
   CoA + ATP(4-) + butyrate -> Diphosphate(3-) + AMP(2-) + Butanoyl-CoA  (mitochondrion)
   Genes: (100767739) or (100755056) or (100751305) or (100755162)

5. fatty-acid--CoA ligase (n-C8:0) (FACOAL80i), EC 6.2.1.3
   ATP(4-) + CoA + octanoate (n-C8:0) -> AMP(2-) + Diphosphate(3-) + Octanoyl-CoA (n-C8:0CoA)  (cytoplasm)
   Genes: (100751492) or (100752583)

6. fatty-acid--CoA ligase (n-C10:0) (FACOAL100i), EC 6.2.1.3
   ATP(4-) + CoA + Decanoate (n-C10:0) -> AMP(2-) + Diphosphate(3-) + Decanoyl-CoA (n-C10:0CoA)  (cytoplasm)
   Genes: (100751492) or (100752583)

7. fatty-acid--CoA ligase (n-C12:0) (FACOAL120i), EC 6.2.1.3
   ATP(4-) + CoA + Dodecanoate (n-C12:0) -> AMP(2-) + Diphosphate(3-) + Dodecanoyl-CoA (n-C12:0CoA)  (cytoplasm)
   Genes: (100751492) or (100752583)

8. fatty-acid--CoA ligase (n-C14:0) (FACOAL140i), EC 6.2.1.3
   ATP(4-) + CoA + tetradecanoate (n-C14:0) -> AMP(2-) + Diphosphate(3-) + Tetradecanoyl-CoA (n-C14:0CoA)  (cytoplasm)
   Genes: 100752583

9. fatty-acid--CoA ligase (FACOAL150), EC 6.2.1.3
   ATP(4-) + CoA + pentadecanoate -> AMP(2-) + Diphosphate(3-) + pentadecanoyl Coenzyme A  (cytoplasm)
   Genes: (100751492) or (100752583) or (100760496) or (100773264) or (100762894) or (100773126) or (100773414)

10. fatty-acid--CoA ligase (n-C16:0) (FACOAL160i), EC 6.2.1.3
   ATP(4-) + CoA + Hexadecanoate (n-C16:0) -> AMP(2-) + Diphosphate(3-) + Palmitoyl-CoA (n-C16:0CoA)  (cytoplasm)
   Genes: (100751492) or (100752583) or (100760496) or (100773264) or (100762894) or (100773126) or (100773414)

11. fatty-acid--CoA ligase (n-C16:1) (FACOAL161), EC 6.2.1.3
   ATP(4-) + CoA + Hexadecenoate (n-C16:1) (n-7) -> AMP(2-) + Diphosphate(3-) + Hexadecenoyl-CoA (n-C16:1CoA) (n-7)  (cytoplasm)
   Genes: (100751492) or (100752583) or (100760496) or (100773264) or (100762894) or (100773126) or (100773414)

12. fatty-acid--CoA ligase (n-C17:0) (FACOAL170), EC 6.2.1.3
   ATP(4-) + CoA + margarate -> AMP(2-) + Diphosphate(3-) + heptadecanoyl coa  (cytoplasm)
   Genes: (100751492) or (100752583) or (100760496) or (100773264) or (100762894) or (100773126) or (100773414)

13. fatty-acid--CoA ligase (n-C18:0) (FACOAL180i), EC 6.2.1.3
   ATP(4-) + CoA + octadecanoate (n-C18:0) -> AMP(2-) + Diphosphate(3-) + Stearoyl-CoA (n-C18:0CoA)  (cytoplasm)
   Genes: (100751492) or (100752583) or (100760496) or (100773264) or (100762894) or (100754767) or (100773126) or (100773414)

14. fatty-acid--CoA ligase (n-C18:1) (FACOAL181i), EC 6.2.1.3
   ATP(4-) + CoA + octadecenoate (n-C18:1); cis-9-Octadecenoate -> AMP(2-) + Diphosphate(3-) + 9-octadecenoyl-CoA; cis-9-Octadecenoyl-CoA  (cytoplasm)
   Genes: (100751492) or (100752583) or (100760496) or (100773264) or (100762894) or (100754767) or (100774950) or (100752129) or (100774029) or (100773126) or (100773414)

15. fatty-acid--CoA ligase (n-C18:12) (FACOAL1811)
   ATP(4-) + CoA + trans-vaccenate -> AMP(2-) + Diphosphate(3-) + 11-octadecenoyl-CoA  (cytoplasm)
   Genes: (100751492) or (100752583) or (100760496) or (100773264) or (100762894) or (100754767) or (100774950) or (100752129) or (100774029) or (100773126) or (100773414)

16. fatty-acid--CoA ligase (n-C18:13) (FACOAL1812), EC 6.2.1.3
   ATP(4-) + CoA + elaidate -> AMP(2-) + Diphosphate(3-) + trans-2-octadecenoyl-CoA(4-)  (cytoplasm)
   Genes: (100751492) or (100752583) or (100760496) or (100773264) or (100762894) or (100754767) or (100774950) or (100752129) or (100774029) or (100773126) or (100773414)

17. fatty-acid--CoA ligase (n-C18:21) (FACOAL1821), EC 6.2.1.3
   ATP(4-) + CoA + linoleate -> AMP(2-) + Diphosphate(3-) + linoleic coenzyme A; 9-cis,12-cis-Linoleic CoA  (cytoplasm)
   Genes: (100751492) or (100752583) or (100760496) or (100773264) or (100762894) or (100754767) or (100773126) or (100773414)

18. fatty-acid--CoA ligase (n-C18:22) (FACOAL1822), EC 6.2.1.3
   ATP(4-) + CoA + linoelaidic acid (all trans C18:2) -> AMP(2-) + Diphosphate(3-) + linoelaidyl coenzyme A; trans-9,trans-12-Linoleic CoA  (cytoplasm)
   Genes: (100751492) or (100752583) or (100760496) or (100773264) or (100762894) or (100754767) or (100773126) or (100773414)

19. fatty-acid--CoA ligase (n-C18:31) (FACOAL1831), EC 6.2.1.3
   ATP(4-) + CoA + gamma-linolenate -> AMP(2-) + Diphosphate(3-) + Gamma-linolenoyl-CoA(4-); (6Z,9Z,12Z)-Octadecatrienoyl CoA  (cytoplasm)
   Genes: (100751492) or (100752583) or (100760496) or (100773264) or (100762894) or (100754767) or (100773126) or (100773414)

20. fatty-acid--CoA ligase (n-C18:32) (FACOAL1832), EC 6.2.1.3
   ATP(4-) + CoA + alpha-linolenate -> AMP(2-) + Diphosphate(3-) + Alpha-Linolenoyl-CoA; (9Z,12Z,15Z)-9,12,15-Octadecatrienoyl CoA  (cytoplasm)
   Genes: (100751492) or (100752583) or (100760496) or (100773264) or (100762894) or (100754767) or (100773126) or (100773414)

21. fatty-acid--CoA ligase (n-C18:4) (FACOAL184), EC 6.2.1.3
   ATP(4-) + CoA + stearidonic acid C18:4, n-3 -> AMP(2-) + Diphosphate(3-) + stearidonoyl-CoA  (cytoplasm)
   Genes: (100751492) or (100752583) or (100760496) or (100773264) or (100762894) or (100773126) or (100773414)

22. fatty-acid--CoA ligase (n-C19:1) (FACOAL191), EC 6.2.1.3
   ATP(4-) + CoA + pristanate -> AMP(2-) + Diphosphate(3-) + Pristanoyl-CoA; 2,6,10,14-tetramethylpentadecanoyl-CoA  (cytoplasm)
   Genes: 100754190

23. fatty-acid--CoA ligase (n-C20:0) (FACOAL200), EC 6.2.1.3
   ATP(4-) + CoA + arachidate -> AMP(2-) + Diphosphate(3-) + arachidyl coenzyme A  (cytoplasm)
   Genes: (100751492) or (100752583) or (100760496) or (100773264) or (100762894) or (100773126) or (100773414)

24. fatty-acid--CoA ligase (n-C20:3) (FACOAL203), EC 6.2.1.3
   ATP(4-) + CoA + all-cis-icosa-8,11,14-trienoate -> AMP(2-) + Diphosphate(3-) + dihomo-gamma-linolenyl coenzyme A  (cytoplasm)
   Genes: (100751492) or (100752583) or (100760496) or (100773264) or (100762894) or (100773126) or (100773414)

25. fatty-acid--CoA ligase (n-C20:4) (FACOAL204), EC 6.2.1.3
   ATP(4-) + CoA + arachidonate -> AMP(2-) + Diphosphate(3-) + Arachidonoyl-CoA(4-); all-cis-5,8,11,14-eicosatetraenoyl-CoA  (cytoplasm)
   Genes: (100751492) or (100752583) or (100760496) or (100773264) or (100762894) or (100754767) or (100774029) or (100773126) or (100773414)

26. fatty-acid--CoA ligase (n-C20:42) (FACOAL2042), EC 6.2.1.3
   ATP(4-) + CoA + eicosatetranoic acid -> AMP(2-) + Diphosphate(3-) + Eicosatetranoyl-coA; (8Z,11Z,14Z,17Z)-eicosatetraenoyl-CoA  (cytoplasm)
   Genes: (100751492) or (100752583) or (100760496) or (100773264) or (100762894) or (100754767) or (100774029) or (100773126) or (100773414)

27. fatty-acid--CoA ligase (n-C20:5) (FACOAL205), EC 6.2.1.3
   ATP(4-) + CoA + timnodonic acid C20:5, n-3 -> AMP(2-) + Diphosphate(3-) + Timnodonyl-CoA; cis-eicosa-5,8,11,14,17-pentaenoyl CoA  (cytoplasm)
   Genes: (100751492) or (100752583) or (100760496) or (100762894) or (100754767) or (100773126) or (100773414)

28. fatty-acid--CoA ligase (n-C20:6) (FACOAL206), EC 6.2.1.3
   ATP(4-) + CoA + phytanate -> AMP(2-) + Diphosphate(3-) + phytanoyl-CoA(4-)  (cytoplasm)
   Genes: 100754190

29. fatty-acid--CoA ligase (n-C22:0) (FACOAL220), EC 6.2.1.3
   ATP(4-) + CoA + Behenate, Docosanoate -> AMP(2-) + Diphosphate(3-) + docosanoyl-CoA  (cytoplasm)
   Genes: (100774950) or (100754190) or (100752129) or (100765865) or (100774029) or (100773126) or (100773414)

30. fatty-acid--CoA ligase (n-C22:1) (FACOAL221), EC 6.2.1.3
   ATP(4-) + CoA + (13Z)-13-docosenoic acid -> AMP(2-) + Diphosphate(3-) + cis-13-docosenoyl-CoA  (cytoplasm)
   Genes: (100751492) or (100752583) or (100760496) or (100773264) or (100762894) or (100773126) or (100773414)

31. fatty-acid--CoA ligase (n-C22:4) (FACOAL224), EC 6.2.1.3
   ATP(4-) + CoA + adrenic acid; 7Z,10Z,13Z,16Z-docosatetraenoic acid -> AMP(2-) + Diphosphate(3-) + adrenyl CoA; 7Z,10Z,13Z,16Z-docosatetraenoyl CoA  (cytoplasm)
   Genes: (100774950) or (100754190) or (100752129) or (100765865) or (100774029) or (100773126) or (100773414)

32. fatty-acid--CoA ligase (n-C22:51) (FACOAL2251), EC 6.2.1.3
   ATP(4-) + CoA + docosa-4,7,10,13,16-pentaenoic acid -> AMP(2-) + Diphosphate(3-) + docosa-4,7,10,13,16-pentaenoyl coenzyme A  (cytoplasm)
   Genes: (100774950) or (100754190) or (100752129) or (100765865) or (100774029) or (100773126) or (100773414)

33. fatty-acid--CoA ligase (n-C22:52) (FACOAL2252), EC 6.2.1.3
   ATP(4-) + CoA + clupanodonic acid; all-cis-7,10,13,16,19-docosapentaenoic acid -> AMP(2-) + Diphosphate(3-) + clupanodonyl CoA; all-cis-7,10,13,16,19-docosapentaenoyl-CoA  (cytoplasm)
   Genes: (100774950) or (100754190) or (100752129) or (100765865) or (100774029) or (100773126) or (100773414)

34. fatty-acid--CoA ligase (n-C22:6) (FACOAL226), EC 6.2.1.3
   ATP(4-) + CoA + cervonic acid, C22:6 n-3 -> AMP(2-) + Diphosphate(3-) + Cervonyl CoA  (cytoplasm)
   Genes: (100751492) or (100752583) or (100760496) or (100773264) or (100762894) or (100754767) or (100773126) or (100773414)

35. fatty-acid--CoA ligase (n-C24:0) (FACOAL240), EC 6.2.1.3
   ATP(4-) + CoA + Lignocerate; Tetracosanoic acid -> AMP(2-) + Diphosphate(3-) + Lignocericyl CoA  (cytoplasm)
   Genes: (100751492) or (100773264) or (100762894) or (100774950) or (100754190) or (100752129) or (100765865) or (100774029) or (100773126) or (100773414)

36. fatty-acid--CoA ligase (n-C24:1) (FACOAL241), EC 6.2.1.3
   ATP(4-) + CoA + Nervonate; cis-15-Tetracosenoate -> AMP(2-) + Diphosphate(3-) + nervonyl CoA; (Z)-Tetracos-15-enoyl CoA  (cytoplasm)
   Genes: 100754767

37. fatty-acid--CoA ligase (n-C24:41) (FACOAL244_1), EC 6.2.1.3
   ATP(4-) + CoA + Tetracosatetraenoic acid (24:4n-6) -> AMP(2-) + Diphosphate(3-) + tetracosatetraenoyl CoA  (cytoplasm)
   Genes: (100774950) or (100754190) or (100752129) or (100765865) or (100774029) or (100773126) or (100773414)

38. fatty-acid--CoA ligase (n-C24:51) (FACOAL245_1), EC 6.2.1.3
   ATP(4-) + CoA + tetracosapentaenoic acid, n-6 -> AMP(2-) + Diphosphate(3-) + tetracosapentaenoyl CoA, n-6  (cytoplasm)
   Genes: (100774950) or (100754190) or (100752129) or (100765865) or (100774029) or (100773126) or (100773414)

39. fatty-acid--CoA ligase (n-C24:52) (FACOAL245_2), EC 6.2.1.3
   ATP(4-) + CoA + tetracosapentaenoic acid, n-3 -> AMP(2-) + Diphosphate(3-) + (9Z,12Z,15Z,18Z,21Z)-tetracosapentaenoyl-CoA, n-3  (cytoplasm)
   Genes: (100774950) or (100754190) or (100752129) or (100765865) or (100774029) or (100773126) or (100773414)

40. fatty-acid--CoA ligase (n-C24:61) (FACOAL246_1), EC 6.2.1.3
   ATP(4-) + CoA + tetracosahexaenoate, n-3 -> AMP(2-) + Diphosphate(3-) + Tetracosahexaenoyl-CoA; tetracosa-6,9,12,15,18,21-all-cis-hexaenoyl-CoA  (cytoplasm)
   Genes: (100774950) or (100754190) or (100752129) or (100765865) or (100774029) or (100773126) or (100773414)

41. fatty-acid--CoA ligase (n-C26:0) (FACOAL260), EC 6.2.1.3
   ATP(4-) + CoA + Cerotate;hexacosanoate (n-C26:0) -> AMP(2-) + Diphosphate(3-) + Hexacosanoyl-CoA (n-C26:0CoA)  (cytoplasm)
   Genes: (100774950) or (100754190) or (100752129) or (100765865) or (100774029) or (100773126) or (100773414)

42. fatty-acid--CoA ligase (n-C8:0) (FACOAL80x), EC 6.2.1.3
   CoA + ATP(4-) + octanoate (n-C8:0) -> AMP(2-) + Diphosphate(3-) + Octanoyl-CoA (n-C8:0CoA)  (peroxisome)
   Genes: (100751492) or (100752583)

43. fatty-acid--CoA ligase (n-C14:0) (FACOAL140x), EC 6.2.1.3
   CoA + ATP(4-) + tetradecanoate (n-C14:0) -> AMP(2-) + Diphosphate(3-) + Tetradecanoyl-CoA (n-C14:0CoA)  (peroxisome)
   Genes: 100752583

44. fatty-acid--CoA ligase (n-C16:0) (FACOAL160x), EC 6.2.1.3
   CoA + ATP(4-) + Hexadecanoate (n-C16:0) -> AMP(2-) + Palmitoyl-CoA (n-C16:0CoA) + Diphosphate(3-)  (peroxisome)
   Genes: (100751492) or (100752583) or (100760496) or (100773264) or (100762894) or (100773126) or (100773414)

45. fatty-acid--CoA ligase (n-C16:1) (FACOAL161x), EC 6.2.1.3
   CoA + ATP(4-) + Hexadecenoate (n-C16:1) (n-7) -> AMP(2-) + Diphosphate(3-) + Hexadecenoyl-CoA (n-C16:1CoA) (n-7)  (peroxisome)
   Genes: (100751492) or (100752583) or (100760496) or (100773264) or (100762894) or (100773126) or (100773414)

46. fatty-acid--CoA ligase (n-C18:0) (FACOAL180x), EC 6.2.1.3
   CoA + ATP(4-) + octadecanoate (n-C18:0) -> AMP(2-) + Diphosphate(3-) + Stearoyl-CoA (n-C18:0CoA)  (peroxisome)
   Genes: (100751492) or (100752583) or (100760496) or (100773264) or (100762894) or (100754767) or (100773126) or (100773414)

47. fatty-acid--CoA ligase (n-C18:1) (FACOAL181x), EC 6.2.1.3
   CoA + ATP(4-) + octadecenoate (n-C18:1); cis-9-Octadecenoate -> AMP(2-) + Diphosphate(3-) + 9-octadecenoyl-CoA; cis-9-Octadecenoyl-CoA  (peroxisome)
   Genes: (100751492) or (100752583) or (100760496) or (100773264) or (100762894) or (100754767) or (100774950) or (100752129) or (100774029) or (100773126) or (100773414)

48. fatty-acid--CoA ligase (n-C18:12) (FACOAL1811x)
   CoA + ATP(4-) + trans-vaccenate -> AMP(2-) + Diphosphate(3-) + 11-octadecenoyl-CoA  (peroxisome)
   Genes: (100751492) or (100752583) or (100760496) or (100773264) or (100762894) or (100754767) or (100774950) or (100752129) or (100774029) or (100773126) or (100773414)

49. fatty-acid--CoA ligase (n-C18:13) (FACOAL1812x), EC 6.2.1.3
   CoA + ATP(4-) + elaidate -> AMP(2-) + Diphosphate(3-) + trans-2-octadecenoyl-CoA(4-)  (peroxisome)
   Genes: (100751492) or (100752583) or (100760496) or (100773264) or (100762894) or (100754767) or (100774950) or (100752129) or (100774029) or (100773126) or (100773414)

50. fatty-acid--CoA ligase (n-C18:21) (FACOAL1821x), EC 6.2.1.3
   CoA + ATP(4-) + linoleate -> AMP(2-) + Diphosphate(3-) + linoleic coenzyme A; 9-cis,12-cis-Linoleic CoA  (peroxisome)
   Genes: (100751492) or (100752583) or (100760496) or (100773264) or (100762894) or (100754767) or (100773126) or (100773414)

51. fatty-acid--CoA ligase (n-C18:22) (FACOAL1822x), EC 6.2.1.3
   CoA + ATP(4-) + linoelaidic acid (all trans C18:2) -> AMP(2-) + Diphosphate(3-) + linoelaidyl coenzyme A; trans-9,trans-12-Linoleic CoA  (peroxisome)
   Genes: (100751492) or (100752583) or (100760496) or (100773264) or (100762894) or (100754767) or (100773126) or (100773414)

52. fatty-acid--CoA ligase (n-C18:31) (FACOAL1831x), EC 6.2.1.3
   CoA + ATP(4-) + gamma-linolenate -> AMP(2-) + Diphosphate(3-) + Gamma-linolenoyl-CoA(4-); (6Z,9Z,12Z)-Octadecatrienoyl CoA  (peroxisome)
   Genes: (100751492) or (100752583) or (100760496) or (100773264) or (100762894) or (100754767) or (100773126) or (100773414)

53. fatty-acid--CoA ligase (n-C18:32) (FACOAL1832x), EC 6.2.1.3
   CoA + ATP(4-) + alpha-linolenate -> AMP(2-) + Diphosphate(3-) + Alpha-Linolenoyl-CoA; (9Z,12Z,15Z)-9,12,15-Octadecatrienoyl CoA  (peroxisome)
   Genes: (100751492) or (100752583) or (100760496) or (100773264) or (100762894) or (100754767) or (100773126) or (100773414)

54. fatty-acid--CoA ligase (n-C18:4) (FACOAL184x), EC 6.2.1.3
   CoA + ATP(4-) + stearidonic acid C18:4, n-3 -> AMP(2-) + Diphosphate(3-) + stearidonoyl-CoA  (peroxisome)
   Genes: (100751492) or (100752583) or (100760496) or (100773264) or (100762894) or (100773126) or (100773414)

55. fatty-acid--CoA ligase (n-C19:1) (FACOAL191x), EC 6.2.1.3
   CoA + ATP(4-) + pristanate -> AMP(2-) + Diphosphate(3-) + Pristanoyl-CoA; 2,6,10,14-tetramethylpentadecanoyl-CoA  (peroxisome)
   Genes: 100754190

56. fatty-acid--CoA ligase (n-C20:0) (FACOAL200x), EC 6.2.1.3
   CoA + ATP(4-) + arachidate -> AMP(2-) + arachidyl coenzyme A + Diphosphate(3-)  (peroxisome)
   Genes: (100751492) or (100752583) or (100760496) or (100773264) or (100762894) or (100773126) or (100773414)

57. fatty-acid--CoA ligase (n-C20:3) (FACOAL203x), EC 6.2.1.3
   CoA + ATP(4-) + all-cis-icosa-8,11,14-trienoate -> AMP(2-) + Diphosphate(3-) + dihomo-gamma-linolenyl coenzyme A  (peroxisome)
   Genes: (100751492) or (100752583) or (100760496) or (100773264) or (100762894) or (100773126) or (100773414)

58. fatty-acid--CoA ligase (n-C20:4) (FACOAL204x), EC 6.2.1.3
   CoA + ATP(4-) + arachidonate -> AMP(2-) + Arachidonoyl-CoA(4-); all-cis-5,8,11,14-eicosatetraenoyl-CoA + Diphosphate(3-)  (peroxisome)
   Genes: (100751492) or (100752583) or (100760496) or (100773264) or (100762894) or (100754767) or (100774029) or (100773126) or (100773414)

59. fatty-acid--CoA ligase (n-C20:42) (FACOAL2042x), EC 6.2.1.3
   CoA + ATP(4-) + eicosatetranoic acid -> AMP(2-) + Diphosphate(3-) + Eicosatetranoyl-coA; (8Z,11Z,14Z,17Z)-eicosatetraenoyl-CoA  (peroxisome)
   Genes: (100751492) or (100752583) or (100760496) or (100773264) or (100762894) or (100754767) or (100774029) or (100773126) or (100773414)

60. fatty-acid--CoA ligase (n-C20:5) (FACOAL205x), EC 6.2.1.3
   CoA + ATP(4-) + timnodonic acid C20:5, n-3 -> AMP(2-) + Diphosphate(3-) + Timnodonyl-CoA; cis-eicosa-5,8,11,14,17-pentaenoyl CoA  (peroxisome)
   Genes: (100751492) or (100752583) or (100760496) or (100762894) or (100754767) or (100773126) or (100773414)

61. fatty-acid--CoA ligase (n-C20:6) (FACOAL206x), EC 6.2.1.3
   CoA + ATP(4-) + phytanate -> AMP(2-) + Diphosphate(3-) + phytanoyl-CoA(4-)  (peroxisome)
   Genes: 100754190

62. fatty-acid--CoA ligase (n-C22:0) (FACOAL220x), EC 6.2.1.3
   CoA + ATP(4-) + Behenate, Docosanoate -> AMP(2-) + Diphosphate(3-) + docosanoyl-CoA  (peroxisome)
   Genes: (100774950) or (100754190) or (100752129) or (100765865) or (100774029) or (100773126) or (100773414)

63. fatty-acid--CoA ligase (n-C22:4) (FACOAL224x), EC 6.2.1.3
   CoA + ATP(4-) + adrenic acid; 7Z,10Z,13Z,16Z-docosatetraenoic acid -> adrenyl CoA; 7Z,10Z,13Z,16Z-docosatetraenoyl CoA + AMP(2-) + Diphosphate(3-)  (peroxisome)
   Genes: (100774950) or (100754190) or (100752129) or (100765865) or (100774029) or (100773126) or (100773414)

64. fatty-acid--CoA ligase (n-C22:51) (FACOAL2251x), EC 6.2.1.3
   CoA + ATP(4-) + docosa-4,7,10,13,16-pentaenoic acid -> AMP(2-) + docosa-4,7,10,13,16-pentaenoyl coenzyme A + Diphosphate(3-)  (peroxisome)
   Genes: (100774950) or (100754190) or (100752129) or (100765865) or (100774029) or (100773126) or (100773414)

65. fatty-acid--CoA ligase (n-C22:52) (FACOAL2252x), EC 6.2.1.3
   CoA + ATP(4-) + clupanodonic acid; all-cis-7,10,13,16,19-docosapentaenoic acid -> AMP(2-) + clupanodonyl CoA; all-cis-7,10,13,16,19-docosapentaenoyl-CoA + Diphosphate(3-)  (peroxisome)
   Genes: (100774950) or (100754190) or (100752129) or (100765865) or (100774029) or (100773126) or (100773414)

66. fatty-acid--CoA ligase (n-C22:6) (FACOAL226x), EC 6.2.1.3
   CoA + ATP(4-) + cervonic acid, C22:6 n-3 -> AMP(2-) + Cervonyl CoA + Diphosphate(3-)  (peroxisome)
   Genes: (100751492) or (100752583) or (100760496) or (100773264) or (100762894) or (100754767) or (100773126) or (100773414)

67. fatty-acid--CoA ligase (n-C24:0) (FACOAL240x), EC 6.2.1.3
   CoA + ATP(4-) + Lignocerate; Tetracosanoic acid -> AMP(2-) + Diphosphate(3-) + Lignocericyl CoA  (peroxisome)
   Genes: (100751492) or (100773264) or (100762894) or (100774950) or (100754190) or (100752129) or (100765865) or (100774029) or (100773126) or (100773414)

68. fatty-acid--CoA ligase (n-C24:1) (FACOAL241x), EC 6.2.1.3
   CoA + ATP(4-) + Nervonate; cis-15-Tetracosenoate -> AMP(2-) + Diphosphate(3-) + nervonyl CoA; (Z)-Tetracos-15-enoyl CoA  (peroxisome)
   Genes: 100754767

69. fatty-acid--CoA ligase (n-C24:41) (FACOAL244_1x), EC 6.2.1.3
   CoA + ATP(4-) + Tetracosatetraenoic acid (24:4n-6) -> AMP(2-) + Diphosphate(3-) + tetracosatetraenoyl CoA  (peroxisome)
   Genes: (100774950) or (100754190) or (100752129) or (100765865) or (100774029) or (100773126) or (100773414)

70. fatty-acid--CoA ligase (n-C24:51) (FACOAL245_1x), EC 6.2.1.3
   CoA + ATP(4-) + tetracosapentaenoic acid, n-6 -> AMP(2-) + Diphosphate(3-) + tetracosapentaenoyl CoA, n-6  (peroxisome)
   Genes: (100774950) or (100754190) or (100752129) or (100765865) or (100774029) or (100773126) or (100773414)

71. fatty-acid--CoA ligase (n-C24:52) (FACOAL245_2x), EC 6.2.1.3
   CoA + ATP(4-) + tetracosapentaenoic acid, n-3 -> AMP(2-) + Diphosphate(3-) + tetracosapentaenoyl CoA, n-3  (peroxisome)
   Genes: (100774950) or (100754190) or (100752129) or (100765865) or (100774029) or (100773126) or (100773414)

72. fatty-acid--CoA ligase (n-C24:61) (FACOAL246_1x), EC 6.2.1.3
   CoA + ATP(4-) + tetracosahexaenoate, n-3 -> AMP(2-) + Diphosphate(3-) + Tetracosahexaenoyl-CoA; tetracosa-6,9,12,15,18,21-all-cis-hexaenoyl-CoA  (peroxisome)
   Genes: (100774950) or (100754190) or (100752129) or (100765865) or (100774029) or (100773126) or (100773414)

73. fatty-acid--CoA ligase (n-C26:0) (FACOAL260x), EC 6.2.1.3
   CoA + ATP(4-) + Cerotate;hexacosanoate (n-C26:0) -> AMP(2-) + Diphosphate(3-) + Hexacosanoyl-CoA (n-C26:0CoA)  (peroxisome)
   Genes: (100774950) or (100754190) or (100752129) or (100765865) or (100774029) or (100773126) or (100773414)

74. fatty-acid--CoA ligase (n-C8:0), mitochondrial (FACOAL80im), EC 6.2.1.3
   CoA + ATP(4-) + octanoate (n-C8:0) -> Diphosphate(3-) + AMP(2-) + Octanoyl-CoA (n-C8:0CoA)  (mitochondrion)
   Genes: (100767739) or (100755056) or (100751305) or (100767354) or (100755162)

75. fatty-acid--CoA ligase (n-C10:0), mitochondrial (FACOAL100im), EC 6.2.1.3
   CoA + ATP(4-) + Decanoate (n-C10:0) -> Diphosphate(3-) + AMP(2-) + Decanoyl-CoA (n-C10:0CoA)  (mitochondrion)
   Genes: (100767739) or (100755056) or (100751305) or (100767354) or (100755162)

76. fatty acid activation(C15)x (FAOXC15ATPx), EC 6.2.1.3
   CoA + ATP(4-) + pristanate -> AMP(2-) + Diphosphate(3-) + Pristanoyl-CoA; 2,6,10,14-tetramethylpentadecanoyl-CoA  (peroxisome)
   Genes: 100754190

77. phyt fatty acid activation (FAOXC16Brx), EC 6.2.1.3
   CoA + ATP(4-) + phytanate -> AMP(2-) + Diphosphate(3-) + phytanoyl-CoA(4-)  (peroxisome)
   Genes: 100754190